Methylacidiphylum fumariolicum Pic - GEMv1.0.2 (cristalzucsd/Methylacidiphilum_fumariolicum): Cofactor and Prosthetic Group Biosynthesis
Organism: an organism or community that the file does not name
93 reactions and 65 genes.
The model file names no subsystems; reactions are grouped by the subsystem or pathway that their identifiers have in BiGG, VMH, KEGG or MetaCyc, so a group may be only a fragment of its pathway.

reaction | equation | compartment | EC | gene rule | PMID
E4PD: Erythrose 4-phosphate dehydrogenase | D-erythrose 4-phosphate + NAD+ + H2O <-> 4-phospho-D-erythronate + NADH + 2 H+ | cytosol | 1.2.1.72 | gap [KZZ20_RS07235] | -
PERD: Erythronate 4-phosphate (4per) dehydrogenase | 4-phospho-D-erythronate + NAD+ <-> NADH + H+ + (3R)-3-hydroxy-2-oxo-4 phosphooxybutanoate | cytosol | 1.1.1.290 | - | -
OHPBAT: O-Phospho-4-hydroxy-L-threonine:2-oxoglutarate aminotransferase | 2-oxoglutarate + 4-phosphooxy-L-threonine <-> L-glutamate + (3R)-3-hydroxy-2-oxo-4 phosphooxybutanoate | cytosol | 2.6.1.52 | - | -
ADCS: 4-amino-4-deoxychorismate synthase | chorismate + L-glutamine <-> L-glutamate + 4-amino-4-deoxychorismate | cytosol | 2.6.1.85 | KZZ20_RS06205 | -
ADCL: 4-aminobenzoate synthase | 4-amino-4-deoxychorismate -> 4-aminobenzoate + H+ + pyruvate | cytosol | 4.1.3.38 | - | -
DHPS2: Dihydropteroate synthase | (7,8-dihydropterin-6-yl)methyl diphosphate + 4-aminobenzoate <-> diphosphate + 7,8-dihydropteroate | cytosol | 2.5.1.15 | KZZ20_RS00135 or folP [KZZ20_RS05705] | -
DHFS: Dihydrofolate synthase | ATP + L-glutamate + 7,8-dihydropteroate <-> ADP + a 7,8-dihydrofolate + H+ + phosphate | cytosol | 6.3.2.12 | KZZ20_RS01595 | -
DHFR: Dihydrofolate reductase | a 7,8-dihydrofolate + NADPH + H+ <-> NADP+ + a tetrahydrofolate | cytosol | 1.5.1.3 | - | -
MOHMT: 3-methyl-2-oxobutanoate hydroxymethyltransferase | 5,10-methylenetetrahydrofolate mono-L-glutamate + H2O + 3-methyl-2-oxobutanoate <-> a tetrahydrofolate + 2-dehydropantoate | cytosol | 2.1.2.11 | panB [KZZ20_RS01385] | -
DPR: 2-dehydropantoate 2-reductase | NADPH + H+ + 2-dehydropantoate -> (R)-pantoate + NADP+ | cytosol | 1.1.1.169 | KZZ20_RS00975 | -
PANTS: Pantothenate synthase | ATP + beta-alanine + (R)-pantoate -> AMP + (R)-pantothenate + diphosphate + H+ | cytosol | 6.3.2.1 | panC [KZZ20_RS04420] | -
PNTK: Pantothenate kinase | ATP + (R)-pantothenate -> ADP + H+ + (R)-4'-phosphopantothenate | cytosol | 2.7.1.33 | KZZ20_RS07445 | -
PPNCL2: Phosphopantothenate-cysteine ligase | CTP + L-cysteine + (R)-4'-phosphopantothenate -> CMP + diphosphate + H+ + (R)-4'-phosphopantothenoyl-L-cysteine | cytosol | 6.3.2.5 | KZZ20_RS02010 or KZZ20_RS04210 | -
DXPS: 1-deoxy-D-xylulose 5-phosphate synthase | D-glyceraldehyde 3-phosphate + H+ + pyruvate <-> CO2 + 1-deoxy-D-xylulose 5-phosphate | cytosol | 2.2.1.7 | dxs [KZZ20_RS07125] | -
DXPRIi: 1-deoxy-D-xylulose reductoisomerase | 1-deoxy-D-xylulose 5-phosphate + NADPH + H+ <-> NADP+ + 2-C-methyl-D-erythritol 4-phosphate | cytosol | 1.1.1.267 | KZZ20_RS04000 | -
MEPCT: 2-C-methyl-D-erythritol 4-phosphate cytidylyltransferase | CTP + H+ + 2-C-methyl-D-erythritol 4-phosphate <-> diphosphate + 4-(cytidine 5'-diphospho)-2-C-methyl-D-erythritol | cytosol | 2.7.7.60 | ispD [KZZ20_RS03000] | -
CDPMEK: 4-(cytidine 5'-diphospho)-2-C-methyl-D-erythritol kinase | ATP + 4-(cytidine 5'-diphospho)-2-C-methyl-D-erythritol <-> ADP + H+ + 2-phospho-4-(cytidine 5'-diphospho)-2-C-methyl-D-erythritol | cytosol | 2.7.1.148 | ispE [KZZ20_RS08750] | -
MECDPS: 2-C-methyl-D-erythritol 2,4-cyclodiphosphate synthase | 2-phospho-4-(cytidine 5'-diphospho)-2-C-methyl-D-erythritol <-> CMP + 2-C-methyl-D-erythritol-2,4-cyclodiphosphate | cytosol | 4.6.1.12 | ispF [KZZ20_RS09150] | -
GLUTRS: Glutamyl-tRNA synthetase | ATP + a tRNAglu + L-glutamate <-> AMP + an L-glutamyl-[tRNAGlu] + diphosphate | cytosol | 6.1.1.17 | (KZZ20_RS00665 and KZZ20_RS09135) or (KZZ20_RS00665 and KZZ20_RS08985) | -
GLUTRR: Glutamyl-tRNA reductase | an L-glutamyl-[tRNAGlu] + NADPH + H+ <-> a tRNAglu + (S)-4-amino-5-oxopentanoate + NADP+ | cytosol | 1.2.1.70 | (hemA [KZZ20_RS00500] and KZZ20_RS09135) or (hemA [KZZ20_RS00500] and KZZ20_RS08985) | -
G1SAT: Glutamate-1-semialdehyde aminotransferase | (S)-4-amino-5-oxopentanoate <-> 5-aminolevulinate | cytosol | 5.4.3.8 | hemL [KZZ20_RS05695] | -
PPBNGS: Porphobilinogen synthase | 2 5-aminolevulinate <-> porphobilinogen + H+ + 2 H2O | cytosol | 4.2.1.24 | hemB [KZZ20_RS08540] | -
HMBS: Hydroxymethylbilane synthase | 4 porphobilinogen + H2O -> 4 ammonium + preuroporphyrinogen | cytosol | 2.5.1.61 | hemC [KZZ20_RS00505] | -
UPP3S: Uroporphyrinogen-III synthase | preuroporphyrinogen <-> uroporphyrinogen-III + H2O | cytosol | 4.2.1.75 | cobA [KZZ20_RS00510] | -
UPP3MT: Uroporphyrinogen methyltransferase | 2 S-adenosyl-L-methionine + uroporphyrinogen-III -> 2 S-adenosyl-L-homocysteine + precorrin-2 + H+ | cytosol | 2.1.1.107 | cobA [KZZ20_RS00510] | -
AMMQLT8: S-adenosylmethione:2-demthylmenaquinole methyltransferase (menaquinone 8) | demethylmenaquinol-8 [cytosol] + S-adenosyl-L-methionine [cytosol] <-> S-adenosyl-L-homocysteine [cytosol] + H+ [cytosol] + menaquinol-8 [periplasm] | several | 2.1.1.163 | ubiE [KZZ20_RS09855] | -
SHCHD2: Sirohydrochlorin dehydrogenase (NAD) | precorrin-2 + NAD+ <-> NADH + 2 H+ + sirohydrochlorin | cytosol | 1.3.1.76 | - | -
SHCHF: Sirohydrochlorin ferrochelatase | Fe2+ + sirohydrochlorin <-> 2 H+ + siroheme | cytosol | 4.99.1.4 | KZZ20_RS01165 | -
UPPDC1: Uroporphyrinogen decarboxylase (uroporphyrinogen III) | 4 H+ + uroporphyrinogen-III -> 4 CO2 + Coproporphyrinogen III | cytosol | 4.1.1.37 | - | -
CPPPGO2: Oxygen Independent coproporphyrinogen-III oxidase | 2 S-adenosyl-L-methionine + Coproporphyrinogen III -> 2 CO2 + 2 5'-deoxyadenosine + 2 L-methionine + Protoporphyrinogen IX | cytosol | 1.3.98.3 | KZZ20_RS01255 | -
TYRL: Tyrosine lyase | NADPH + S-adenosyl-L-methionine + L-tyrosine <-> 5'-deoxyadenosine + 4-methylphenol + 2-iminoacetate + L-methionine + NADP+ + H+ | cytosol | 4.1.99.19 | thiH [KZZ20_RS04190] | -
NNAM: Nicotinamidase | nicotinamide + H2O -> ammonium + nicotinate | cytosol | 3.5.1.19 | KZZ20_RS08890 | -
GTPCII2: GTP cyclohydrolase II (25drapp) | GTP + 3 H2O -> 2,5-diamino-6-(5-phospho-D-ribosylamino)pyrimidin-4(3H)-one + formate + diphosphate + 2 H+ | cytosol | 3.5.4.25 | KZZ20_RS05530 | -
DHPPDA2: Diaminohydroxyphosphoribosylaminopryrimidine deaminase (25drapp) | 2,5-diamino-6-(5-phospho-D-ribosylamino)pyrimidin-4(3H)-one + H+ + H2O -> ammonium + 5-amino-6-(5-phospho-D-ribosylamino)uracil | cytosol | 3.5.4.26 | ribD [KZZ20_RS07855] | -
APRAUR: 5-amino-6-(5-phosphoribosylamino)uracil reductase | 5-amino-6-(5-phospho-D-ribosylamino)uracil + NADPH + H+ -> 5-amino-6-(5-phospho-D-ribitylamino)uracil + NADP+ | cytosol | 1.1.1.193 | ribD [KZZ20_RS07855] | -
PMDPHT: Pyrimidine phosphatase | 5-amino-6-(5-phospho-D-ribitylamino)uracil + H2O <-> 5-amino-6-(D-ribitylamino)uracil + phosphate | cytosol | 3.1.3.104 | - | -
RBFSb: Riboflavin synthase | 2 6,7-dimethyl-8-(1-D-ribityl)lumazine + H+ <-> 5-amino-6-(D-ribitylamino)uracil + riboflavin | cytosol | 2.5.1.9 | KZZ20_RS10620 | -
RBFSa: Riboflavin synthase | 5-amino-6-(D-ribitylamino)uracil + 1-deoxy-L-glycero-tetrulose 4-phosphate <-> 6,7-dimethyl-8-(1-D-ribityl)lumazine + H+ + phosphate + 2 H2O | cytosol | 2.5.1.78 | ribH [KZZ20_RS07840] | -
RBFK: Riboflavin kinase | ATP + riboflavin -> ADP + FMN + H+ | cytosol | 2.7.1.26 | KZZ20_RS04590 | -
FMNAT: FMN adenylyltransferase | ATP + FMN + H+ <-> FAD + diphosphate | cytosol | 2.7.7.2 | KZZ20_RS04590 | -
PDX5POi: Pyridoxine 5'-phosphate oxidase | dioxygen + pyridoxine 5'-phosphate -> hydrogen peroxide + pyridoxal 5'-phosphate | cytosol | 1.4.3.5 | pdxH [KZZ20_RS09770] | -
PYAM5PO: Pyridoxamine 5'-phosphate oxidase | dioxygen + pyridoxamine 5'-phosphate + H2O -> ammonium + hydrogen peroxide + pyridoxal 5'-phosphate | cytosol | 1.4.3.5 | pdxH [KZZ20_RS09770] | -
NADS1: NAD synthase (nh3) | ammonium + ATP + nicotinate adenine dinucleotide -> AMP + NAD+ + diphosphate + H+ | cytosol | 6.3.1.5 | KZZ20_RS01890 | -
DMPPS: 1-hydroxy-2-methyl-2-(E)-butenyl 4-diphosphate reductase (dmpp) | (E)-4-hydroxy-3-methylbut-2-en-1-yl diphosphate + 2 H+ + 2 a reduced ferredoxin [iron-sulfur] cluster -> isopentenyl diphosphate + 2 an oxidized ferredoxin [iron-sulfur] cluster + H2O | cytosol | 1.17.7.4 | KZZ20_RS04480 | -
IPDDI: Isopentenyl-diphosphate D-isomerase | isopentenyl diphosphate <-> prenyl diphosphate | cytosol | 5.3.3.2 | - | -
DMATT: Dimethylallyltranstransferase | prenyl diphosphate + isopentenyl diphosphate <-> geranyl diphosphate + diphosphate | cytosol | 2.5.1.1 | KZZ20_RS04480 | -
GRTT: Geranyltranstransferase | isopentenyl diphosphate + geranyl diphosphate <-> (2E,6E)-farnesyl diphosphate + diphosphate | cytosol | 2.5.1.10 | KZZ20_RS02530 or KZZ20_RS07675 | -
HEMEOS: Heme O synthase | (2E,6E)-farnesyl diphosphate + protoheme + H2O <-> ferroheme o + diphosphate | cytosol | 2.5.1.141 | cyoE [KZZ20_RS08875] | -
UDCPDPS: Undecaprenyl diphosphate synthase | 8 isopentenyl diphosphate + (2E,6E)-farnesyl diphosphate <-> 8 diphosphate + di-trans,octa-cis-undecaprenyl diphosphate | cytosol | 2.5.1.31 | KZZ20_RS05280 | -
TDP: Thiamin pyrophosphatase | 5 isopentenyl diphosphate + (2E,6E)-farnesyl diphosphate <-> all-trans-octaprenyl diphosphate + 5 diphosphate | cytosol | 2.5.1.90 | - | -
DHNAOT4: 1,4-dihydroxy-2-naphthoate octaprenyltransferase | 1,4-dihydroxy-6-naphthoate + all-trans-octaprenyl diphosphate + H+ <-> CO2 + demethylmenaquinol-8 + diphosphate | cytosol | 2.5.1.- | KZZ20_RS05985 | -
HBZOPT: Hydroxybenzoate octaprenyltransferase | all-trans-octaprenyl diphosphate + 4-hydroxybenzoate <-> diphosphate + 4-hydroxy-3-octaprenylbenzoate | cytosol | 2.5.1.39 | ubiA [KZZ20_RS10775] | -
OPHBDC: Octaprenyl-hydroxybenzoate decarboxylase | 4-hydroxy-3-octaprenylbenzoate + H+ -> 2-Octaprenylphenol + CO2 | cytosol | 4.1.1.98 | KZZ20_RS05985 | -
OPHHXy: 2-Octaprenylphenol hydroxylase (NADPH) | 2-Octaprenylphenol + H+ + NADPH + dioxygen -> 2-Octaprenyl-6-hydroxyphenol + H2O + NADP+ | cytosol | 1.14.13.240 | - | -
OHPHM: 2-octaprenyl-6-hydroxyphenol methylase | 2-Octaprenyl-6-hydroxyphenol + S-adenosyl-L-methionine -> 2-Octaprenyl-6-methoxyphenol + S-adenosyl-L-homocysteine + H+ | cytosol | 2.1.1.222 | - | -
OMPHHXy: 2-octaprenyl-6-methoxyphenol hydroxylase (NADPH) | 2-Octaprenyl-6-methoxyphenol + H+ + NADPH + dioxygen -> 2-Octaprenyl-6-methoxy-1,4-benzoquinol + H2O + NADP+ | cytosol | - | - | -
OMBZLM: 2-Octaprenyl-6-methoxy-benzoquinol methylase | 2-Octaprenyl-6-methoxy-1,4-benzoquinol + S-adenosyl-L-methionine -> 2-Octaprenyl-3-methyl-6-methoxy- 1,4-benzoquinol + S-adenosyl-L-homocysteine + H+ | cytosol | 2.1.1.201 | ubiE [KZZ20_RS09855] | -
OMMBLHXy: 2-Octaprenyl-3-methyl-6-methoxy-1,4-benzoquinol hydroxylase (NADPHl) | 2-Octaprenyl-3-methyl-6-methoxy- 1,4-benzoquinol + H+ + NADPH + dioxygen -> 2-Octaprenyl-3-methyl-5-hydroxy-6-methoxy-1,4-benzoquinol + H2O + NADP+ | cytosol | 1.14.99.60 | - | -
DMQMT: 3-Dimethylubiquinonol 3-methyltransferase | 2-Octaprenyl-3-methyl-5-hydroxy-6-methoxy-1,4-benzoquinol [cytosol] + S-adenosyl-L-methionine [cytosol] -> S-adenosyl-L-homocysteine [cytosol] + H+ [cytosol] + ubiquinol(8) [periplasm] | several | 2.1.1.64 | - | -
DB4PS: 3,4-Dihydroxy-2-butanone-4-phosphate synthase | D-ribulose 5-phosphate -> 1-deoxy-L-glycero-tetrulose 4-phosphate + formate + H+ | cytosol | 4.1.99.12 | KZZ20_RS05530 | -
DNTPPA: Dihydroneopterin triphosphate pyrophosphatase | 7,8-dihydroneopterin 3'-triphosphate + H2O <-> 7,8-dihydroneopterin 3'-phosphate + diphosphate + H+ | cytosol | 3.6.1.67 | - | -
DNMPPA: Dihydroneopterin monophosphate dephosphorylase | 7,8-dihydroneopterin 3'-phosphate + H2O <-> D-erythro-7,8-dihydroneopterin + phosphate | cytosol | 3.6.1.- | - | -
NADK: NAD kinase | ATP + NAD+ -> ADP + NADP+ + H+ | cytosol | 2.7.1.23 | KZZ20_RS04285 | -
MPTAT: Molybdopterin adenylyltransferase | ATP + molybdopterin + H+ <-> molybdopterin adenine dinucleotide + diphosphate | cytosol | 2.7.7.75 | mog [KZZ20_RS10215] | -
AMPMS2: 4-amino-2-methyl-5-phosphomethylpyrimidine synthetase | S-adenosyl-L-methionine + 5-amino-1-(5-phospho-beta-D-ribosyl)imidazole -> 4-amino-2-methyl-5-(phosphooxymethyl)pyrimidine + carbon monoxide + 5'-deoxyadenosine + formate + L-methionine + 3 H+ | cytosol | 4.1.99.17 | thiC [KZZ20_RS08040] | -
PMPK: Phosphomethylpyrimidine kinase | 4-amino-2-methyl-5-(phosphooxymethyl)pyrimidine + ATP <-> ADP + 4-amino-2-methyl-5-(diphosphooxymethyl)pyrimidine | cytosol | 2.7.4.7 | KZZ20_RS02330 or thiD [KZZ20_RS06995] | -
TMPPP: Thiamine-phosphate diphosphorylase | 4-amino-2-methyl-5-(diphosphooxymethyl)pyrimidine + H+ + 4-methyl-5-(2-phosphooxyethyl)thiazole <-> diphosphate + thiamine phosphate | cytosol | 2.5.1.3 | KZZ20_RS06065 or KZZ20_RS08655 or thiE [KZZ20_RS01505] | -
TMPK: Thiamine-phosphate kinase | ATP + thiamine phosphate <-> ADP + thiamine diphosphate | cytosol | 2.7.4.16 | thiL [KZZ20_RS08005] | -
HMPK1: Hydroxymethylpyrimidine kinase (ATP) | ATP + 4-amino-2-methyl-5-pyrimidinemethanol -> ADP + 4-amino-2-methyl-5-(phosphooxymethyl)pyrimidine + H+ | cytosol | 2.7.1.49 | KZZ20_RS02330 or thiD [KZZ20_RS06995] | -
PTPATi: Pantetheine-phosphate adenylyltransferase | ATP + 4'-phosphopantetheine + H+ -> 3'-dephospho-CoA + diphosphate | cytosol | 2.7.7.3 | coaD [KZZ20_RS06335] | -
DPCOAK: Dephospho-CoA kinase | ATP + 3'-dephospho-CoA -> ADP + CoA + H+ | cytosol | 2.7.1.24 | coaE [KZZ20_RS06425] | -
CDGS: 7-deaza-7-carboxyguanine synthase | 6-carboxy-5,6,7,8-tetrahydropterin + H+ <-> ammonium + 7-carboxy-7-deazaguanine | cytosol | 4.3.99.3 | KZZ20_RS08740 | -
ASPO6: L-aspartate oxidase | L-aspartate + dioxygen -> hydrogen peroxide + 2-iminosuccinate + H+ | cytosol | 1.4.3.16 | nadB [KZZ20_RS02505] | -
QULNS: Quinolinate synthase | glycerone phosphate + 2-iminosuccinate -> phosphate + quinolinate + 2 H2O | cytosol | 2.5.1.72 | nadA [KZZ20_RS05305] | -
NNDPR: Nicotinate-nucleotide diphosphorylase (carboxylating) | 2 H+ + 5-phospho-alpha-D-ribose 1-diphosphate + quinolinate <-> CO2 + beta-nicotinate D-ribonucleotide + diphosphate | cytosol | 2.4.2.19 | nadC [KZZ20_RS05615] | -
ASPO5: L-aspartate oxidase | fumarate + L-aspartate -> 2-iminosuccinate + H+ + succinate | cytosol | 1.5.99.- | nadB [KZZ20_RS02505] | -
CHRPL: Chorismate pyruvate lyase | chorismate -> pyruvate + 4-hydroxybenzoate | cytosol | 4.1.3.40 | - | -
OGMEACPD: 3-Oxo-glutaryl-[ACP] methyl ester dehydratase | a (3R)-3-hydroxyglutaryl-[acp] methyl ester -> a (2E)-enoylglutaryl-[acp] methyl ester + H2O | cytosol | 4.2.1.59 | - | -
EGMEACPR: Enoylglutaryl-[ACP] methyl ester reductase | a (2E)-enoylglutaryl-[acp] methyl ester + NADH + H+ -> a glutaryl-[acp] methyl ester + NAD+ | cytosol | 1.3.1.9 | KZZ20_RS07920 | -
OPMEACPS: 3-Oxo-pimeloyl-[ACP] methyl ester synthase | a glutaryl-[acp] methyl ester + a malonyl-[acp] + H+ -> a soluble [acyl-carrier protein] + CO2 + a 3-oxopimeloyl-[acp] methyl ester | cytosol | 2.3.1.179, 2.3.1.41 | fabF [KZZ20_RS06360] | -
OPMEACPD: 3-Oxo-pimeloyl-[ACP] methyl ester dehydratase | a (3R)-3-hydroxypimeloyl-[acp] methyl ester -> a (2E)-enoylpimeloyl-[acp] methyl ester + H2O | cytosol | 4.2.1.59 | - | -
EPMEACPR: Enoylpimeloyl-[ACP] methyl ester reductase | a (2E)-enoylpimeloyl-[acp] methyl ester + NADH + H+ -> NAD+ + a pimeloyl-[acp] methyl ester | cytosol | 1.3.1.9 | KZZ20_RS07920 | -
PMEACPE: Pimeloyl-[ACP] methyl ester esterase | a pimeloyl-[acp] methyl ester + H2O -> methanol + H+ + a pimeloyl-[acp] | cytosol | 3.1.1.85 | - | -
AOXSr2: 8-amino-7-oxononanoate synthase | L-alanine + H+ + a pimeloyl-[acp] -> a soluble [acyl-carrier protein] + CO2 + (8S)-8-amino-7-oxononanoate | cytosol | 2.3.1.47 | bioF [KZZ20_RS08340] | -
AOXSr: 8-amino-7-oxononanoate synthase | pimeloyl-CoA + L-alanine + H+ <-> CO2 + CoA + (8S)-8-amino-7-oxononanoate | cytosol | 2.3.1.47 | bioF [KZZ20_RS08340] | -
AMAOTr: Adenosylmethionine-8-amino-7-oxononanoate transaminase | S-adenosyl-L-methionine + (8S)-8-amino-7-oxononanoate <-> (7R,8S)-diaminononanoate + S-adenosyl-4-methylsulfanyl-2-oxobutanoate | cytosol | 2.6.1.62 | bioA [KZZ20_RS08335] or KZZ20_RS07140 | -
DBTS: Dethiobiotin synthase | ATP + CO2 + (7R,8S)-diaminononanoate -> ADP + dethiobiotin + 3 H+ + phosphate | cytosol | 6.3.3.3 | bioD [KZZ20_RS09780] | -
BTS5: Biotin synthase | dethiobiotin + 2 a reduced ferredoxin [iron-sulfur] cluster + 2 S-adenosyl-L-methionine + [2Fe-2S] iron-sulfur cluster -> biotin + 2 5'-deoxyadenosine + 2 L-methionine + 2 an oxidized ferredoxin [iron-sulfur] cluster + [2Fe-1S] desulfurated iron-sulfur cluster | cytosol | 2.8.1.6 | bioB [KZZ20_RS09835] | -
S2FE2SR: SUF [2Fe-2S] regeneration | [2Fe-1S] desulfurated iron-sulfur cluster + ATP + H2O + SufBCD scaffold complex + SufSE with bound sulfur -> ADP + 5 H+ + phosphate + SufBCD with bound [2Fe-2S] cluster + SufSE sulfur acceptor complex | cytosol | - | - | -
S2FE2ST: SUF [2Fe-2S] Transfer | 4 H+ + SufBCD with bound [2Fe-2S] cluster -> [2Fe-2S] iron-sulfur cluster + SufBCD scaffold complex | cytosol | - | - | -
SCYSDS: SUF Cysteine desulfuration | L-cysteine + SufSE sulfur acceptor complex -> L-alanine + SufSE with bound sulfur | cytosol | - | - | -
FCLT: Ferrochelatase | Fe2+ + Protoporphyrin -> 2 H+ + protoheme | cytosol | 4.98.1.1 | - | -
ASP1DC: Aspartate 1-decarboxylase | L-aspartate + H+ -> beta-alanine + CO2 | cytosol | 4.1.1.11 | - | -